De Novo Triacylglycerol Biosynthesis TG(20:0/18:2(9Z,12Z)/18:1(11Z)) (SMP0152836)

Organism: Bos taurus
Category: Metabolite Pathway / Metabolic
Propagated by homology from SMP0019208

Reactions among these elements
1. Dihydroxyacetone phosphate + NADH => Glycerol 3-phosphate + NAD; enzyme: Glycerol-3-phosphate dehydrogenase [NAD(+)], cytoplasmic (GPD1)
2. Eicosanoyl-CoA + Glycerol 3-phosphate => Coenzyme A + LysoPA(20:0/0:0); enzyme: Glycerol-3-phosphate acyltransferase (GNPAT)
3. LysoPA(20:0/0:0) + Linoleoyl-CoA => Coenzyme A + PA(20:0/18:2(9Z,12Z)); enzyme: 1-Acyl-sn-glycerol-3-phosphate acyltransferase
4. PA(20:0/18:2(9Z,12Z)) + Water => DG(20:0/18:2(9Z,12Z)/0:0) + Phosphate; enzyme: Phosphatidate phosphatase
5. DG(20:0/18:2(9Z,12Z)/0:0) + cis-Vaccenoyl-CoA => TG(20:0/18:2(9Z,12Z)/18:1(11Z)) + Coenzyme A; enzyme: Diacylglycerol O-acyltransferase

Proteins
Glycerol-3-phosphate dehydrogenase [NAD(+)], cytoplasmic (GPD1, Q5EA88)

Metabolites
cis-Vaccenoyl-CoA; Coenzyme A; DG(20:0/18:2(9Z,12Z)/0:0); Dihydroxyacetone phosphate; Eicosanoyl-CoA; Glycerol 3-phosphate; Hydrogen Ion; Linoleoyl-CoA; LysoPA(20:0/0:0); NAD; NADH; PA(20:0/18:2(9Z,12Z)); Phosphate; TG(20:0/18:2(9Z,12Z)/18:1(11Z)); Water

Summary
A triglyceride (TG, triacylglycerol, TAG, or triacylglyceride) is an ester derived from glycerol and three fatty acids. Triglycerides are the main constituents of body fat in humans and other animals, as well as vegetable fat. They are also present in the blood to enable the bidirectional transference of adipose fat and blood glucose from the liver, and are a major component of human skin oils. (Wikipedia) De novo biosynthesis of triglycerides is also known as the phosphatidic acid pathway, and it is mainly associated with the liver and adipose tissue. All membrane-localized enzymes are coloured dark green in the image. First, dihydroxyacetone phosphate (or glycerone phosphate) from glycolysis is used by the cytosolic enzyme glycerol-3-phosphate dehydrogenase [NAD(+)] to synthesize sn-glycerol 3-phosphate. Second, the mitochondrial outer membrane enzyme glycerol-3-phosphate acyltransferase esterifies an acyl-group to the sn-1 position of sn-glycerol 3-phosphate to form 1-acyl-sn-glycerol 3-phosphate (lysophosphatidic acid or LPA). The next three steps are localized to the endoplasmic reticulum membrane. The enzyme 1-acyl-sn-glycerol-3-phosphate acyltransferase converts LPA into phosphatidic acid (1,2-diacyl-sn-glycerol 3-phosphate) by esterifying an acyl-group to the sn-2 position of the glycerol backbone. Next, magnesium-dependent phosphatidate phosphatase catalyzes the conversion of phosphatidic acid into diacylglycerol. Last, the enzyme diacylglycerol O-acyltransferase synthesizes triacylglycerol from diacylglycerol and a fatty acyl-CoA.

References
PMID 16305752, PMID 16276094, PMID 11860120, PMID 19393038, PMID 11827942, PMID 12077321